One subsystem of Clostridiales sp. 1_7_47FAA (cgj-tang/MAMBO_MCMC_run), a genome-scale metabolic model of unclassified Eubacteriales: 6 reactions and 7 genes.
The model file names no subsystems; reactions are grouped by the subsystem or pathway that their identifiers have in BiGG, VMH, KEGG or MetaCyc, so a group may be only a fragment of its pathway.

1. cob(I)yrinic acid a,c-diamide adenosyltransferase, EC 2.5.1.17
   ATP + Cob(I)yrinate a,c diamide + H+ -> Adenosyl cobyrinate diamide + triphosphate(5-)  (cytosol)
   Genes: 0000000.0.peg.3327 or 0000000.0.peg.5042

2. precorrin-4 C11-methyltransferase, EC 2.1.1.133
   S-Adenosyl-L-methionine + Precorrin 4 -> S-Adenosyl-L-homocysteine + H+ + Precorrin 5  (cytosol)
   Genes: 0000000.0.peg.4982

3. precorrin-2 C20-methyltransferase, EC 2.1.1.130
   S-Adenosyl-L-methionine + dihydrosirohydrochlorin -> S-Adenosyl-L-homocysteine + H+ + Precorrin 3 A  (cytosol)
   Genes: 0000000.0.peg.2632

4. precorrin-6A reductase, EC 1.3.1.54
   H+ + NADPH + Precorrin 6A -> NADP+ + Precorrin 6B  (cytosol)
   Genes: 0000000.0.peg.4983

5. precorrin-6Y C5,15-methyltransferase (decarboxylating), EC 2.1.1.132
   2 S-Adenosyl-L-methionine + Precorrin 6B -> 2 S-Adenosyl-L-homocysteine + CO2 + 2 H+ + Precorrin 8  (cytosol)
   Genes: 0000000.0.peg.4984 or 0000000.0.peg.4984

6. Hydrogenobyrinate  <=> Hydrogenobyrinate a,c diamide, EC 6.3.5.9, 6.3.5.11
   2 ATP + 2 L-glutamine + H2O + Hydrogenobyrinate -> 2 ADP + 2 L-glutamate(1-) + H+ + Hydrogenobyrinate a,c diamide + Diphosphate  (cytosol)
   Genes: 0000000.0.peg.4985

Genes: 0000000.0.peg.3327, 0000000.0.peg.5042, 0000000.0.peg.4982, 0000000.0.peg.2632, 0000000.0.peg.4983, 0000000.0.peg.4984, 0000000.0.peg.4985

Subsystem: Porphyrin and chlorophyll metabolism